Fatty acid metabolism - Thermococcus nautili
KEGG pathway tnu01212
Organism: Thermococcus nautili (Prokaryotes > Archaea > Methanobacteriota > Thermococcus)
Projected from a reference pathway through KEGG orthologs, so not all of it need apply to this organism.
Class: Pathway map

[Reactions]
* Acetoacetyl-[acp] => (3R)-3-Hydroxybutanoyl-[acyl-carrier protein]. (3R)-3-Hydroxybutanoyl-[acyl-carrier protein] + NADP+ <=> Acetoacetyl-[acp] + NADPH + H+ (R04533, EC 1.1.1.100). Catalysed by 3-oxoacyl-[acyl-carrier protein] reductase: BD01_0651.
* 3-Oxohexanoyl-[acp] => (3R)-3-Hydroxyhexanoyl-[acyl-carrier protein]. (3R)-3-Hydroxyhexanoyl-[acyl-carrier protein] + NADP+ <=> 3-Oxohexanoyl-[acp] + NADPH + H+ (R04953, EC 1.1.1.100). Catalysed by 3-oxoacyl-[acyl-carrier protein] reductase: BD01_0651.
* 3-Oxooctanoyl-[acp] => (3R)-3-Hydroxyoctanoyl-[acyl-carrier protein]. (3R)-3-Hydroxyoctanoyl-[acyl-carrier protein] + NADP+ <=> 3-Oxooctanoyl-[acp] + NADPH + H+ (R04536, EC 1.1.1.100). Catalysed by 3-oxoacyl-[acyl-carrier protein] reductase: BD01_0651.
* 3-Oxodecanoyl-[acp] => (3R)-3-Hydroxydecanoyl-[acyl-carrier protein]. (3R)-3-Hydroxydecanoyl-[acyl-carrier protein] + NADP+ <=> 3-Oxodecanoyl-[acp] + NADPH (R04534, EC 1.1.1.100). Catalysed by 3-oxoacyl-[acyl-carrier protein] reductase: BD01_0651.
* 3-Oxododecanoyl-[acp] => (3R)-3-Hydroxydodecanoyl-[acyl-carrier protein]. (3R)-3-Hydroxydodecanoyl-[acyl-carrier protein] + NADP+ <=> 3-Oxododecanoyl-[acp] + NADPH + H+ (R04964, EC 1.1.1.100). Catalysed by 3-oxoacyl-[acyl-carrier protein] reductase: BD01_0651.
* 3-Oxotetradecanoyl-[acp] => (3R)-3-Hydroxytetradecanoyl-[acyl-carrier protein]. (3R)-3-Hydroxytetradecanoyl-[acyl-carrier protein] + NADP+ <=> 3-Oxotetradecanoyl-[acp] + NADPH + H+ (R04566, EC 1.1.1.100). Catalysed by 3-oxoacyl-[acyl-carrier protein] reductase: BD01_0651.
* 3-Oxohexadecanoyl-[acp] => (3R)-3-Hydroxypalmitoyl-[acyl-carrier protein]. (3R)-3-Hydroxypalmitoyl-[acyl-carrier protein] + NADP+ <=> 3-Oxohexadecanoyl-[acp] + NADPH + H+ (R04543, EC 1.1.1.100). Catalysed by 3-oxoacyl-[acyl-carrier protein] reductase: BD01_0651.
* 3-Oxohexanoyl-CoA <=> Butanoyl-CoA + Acetyl-CoA. Acetyl-CoA + Butanoyl-CoA <=> CoA + 3-Oxohexanoyl-CoA (R01177, EC 2.3.1.9). Catalysed by acetyl-CoA C-acetyltransferase: BD01_1729.
* Acetoacetyl-CoA <=> Acetyl-CoA. 2 Acetyl-CoA <=> CoA + Acetoacetyl-CoA (R00238, EC 2.3.1.9). Catalysed by acetyl-CoA C-acetyltransferase: BD01_1729.
* 3-Oxostearoyl-[acp] => (3R)-3-Hydroxyoctadecanoyl-[acyl-carrier protein]. 3-Oxostearoyl-[acp] + NADPH + H+ <=> (3R)-3-Hydroxyoctadecanoyl-[acyl-carrier protein] + NADP+ (R07763, EC 1.1.1.100). Catalysed by 3-oxoacyl-[acyl-carrier protein] reductase: BD01_0651.
